One subsystem of Lactobacillus reuteri strain ZLR003 (Tjmoutinho/Lactobacillus), a genome-scale metabolic model of Limosilactobacillus reuteri: 88 reactions and 60 genes.
The model file names no subsystems; reactions are grouped by the subsystem or pathway that their identifiers have in BiGG, VMH, KEGG or MetaCyc, so a group may be only a fragment of its pathway.

1. hydrogenase (ubiquinone-8: 2 protons), EC 1.18.99.1
   2 H+ [cytosol] + H2 [cytosol] + Ubiquinone-8 [cytosol] => 2 H+ [extracellular] + Ubiquinol-8 [cytosol]
   Genes: 1598__SBML_DOToSBML_DOT__peg_._632

2. L-methionine R-oxide transport via ABC system
   H2O [cytosol] + ATP [cytosol] + L-methionine R-oxide [extracellular] => ADP [cytosol] + Phosphate [cytosol] + H+ [cytosol] + L-methionine R-oxide [cytosol]
   Genes: (1598__SBML_DOToSBML_DOT__peg_._1004 or 1598__SBML_DOToSBML_DOT__peg_._1598 or 1598__SBML_DOToSBML_DOT__peg_._2004) and 1598__SBML_DOToSBML_DOT__peg_._1006

3. Lead (Pb+2) ABC transporter
   H2O [cytosol] + ATP [cytosol] + Pb [cytosol] => ADP [cytosol] + Phosphate [cytosol] + H+ [cytosol] + Pb [extracellular]
   Genes: 1598__SBML_DOToSBML_DOT__peg_._1019 or 1598__SBML_DOToSBML_DOT__peg_._1777 or 1598__SBML_DOToSBML_DOT__peg_._725

4. glycine transport in/out via proton symport, EC 2.A.3.1.-
   Glycine [extracellular] + H+ [extracellular] <=> Glycine [cytosol] + H+ [cytosol]
   Genes: 1598__SBML_DOToSBML_DOT__peg_._1104 or 1598__SBML_DOToSBML_DOT__peg_._1895

5. salicin transport via PEP:Pyr PTS
   Phosphoenolpyruvate [cytosol] + Salicin [extracellular] <=> Pyruvate [cytosol] + Salicin-6P [cytosol]
   Genes: 1598__SBML_DOToSBML_DOT__peg_._1875 or 1598__SBML_DOToSBML_DOT__peg_._683

6. D-glucosamine transport via PEP:Pyr PTS
   Phosphoenolpyruvate [cytosol] + GLUM [extracellular] <=> Pyruvate [cytosol] + D-Glucosamine phosphate [cytosol]
   Genes: 1598__SBML_DOToSBML_DOT__peg_._1875 or 1598__SBML_DOToSBML_DOT__peg_._683

7. D-fructose transport via PEP:Pyr PTS
   Phosphoenolpyruvate [cytosol] + D-Fructose [extracellular] <=> Pyruvate [cytosol] + D-fructose-1-phosphate [cytosol]
   Genes: 1598__SBML_DOToSBML_DOT__peg_._1875 or 1598__SBML_DOToSBML_DOT__peg_._683

8. mannitol transport via PEP:Pyr PTS
   Phosphoenolpyruvate [cytosol] + D-Mannitol [extracellular] <=> Pyruvate [cytosol] + D-mannitol-1-phosphate [cytosol]
   Genes: 1598__SBML_DOToSBML_DOT__peg_._1875 or 1598__SBML_DOToSBML_DOT__peg_._683

9. maltose transport via PEP:Pyr PTS
   Phosphoenolpyruvate [cytosol] + Maltose [extracellular] <=> Pyruvate [cytosol] + maltose-6-phosphate [cytosol]
   Genes: 1598__SBML_DOToSBML_DOT__peg_._1875 or 1598__SBML_DOToSBML_DOT__peg_._683

10. sucrose transport via PEP:Pyr PTS
   Phosphoenolpyruvate [cytosol] + Sucrose [extracellular] <=> Pyruvate [cytosol] + 6-Phosphosucrose [cytosol]
   Genes: 1598__SBML_DOToSBML_DOT__peg_._1875 or 1598__SBML_DOToSBML_DOT__peg_._683

11. Galactitol transport via PEP:Pyr PTS
   Phosphoenolpyruvate [cytosol] + Dulcose [extracellular] <=> Pyruvate [cytosol] + Galactitol 1-phosphate [cytosol]
   Genes: (1598__SBML_DOToSBML_DOT__peg_._1875 or 1598__SBML_DOToSBML_DOT__peg_._683) and 1598__SBML_DOToSBML_DOT__peg_._1532

12. N-Acetyl-D-glucosamine transport via PEP:Pyr PTS
   Phosphoenolpyruvate [cytosol] + N-Acetyl-D-glucosamine [extracellular] <=> Pyruvate [cytosol] + N-Acetyl-D-glucosamine 6-phosphate [cytosol]
   Genes: 1598__SBML_DOToSBML_DOT__peg_._1875 or 1598__SBML_DOToSBML_DOT__peg_._683

13. arbutin transport via PEP:Pyr PTS
   Phosphoenolpyruvate [cytosol] + Ursin [extracellular] <=> Pyruvate [cytosol] + Arbutin-6P [cytosol]
   Genes: 1598__SBML_DOToSBML_DOT__peg_._1875 or 1598__SBML_DOToSBML_DOT__peg_._683

14. D-sorbitol transport via PEP:Pyr PTS
   Phosphoenolpyruvate [cytosol] + Sorbitol [extracellular] <=> Pyruvate [cytosol] + Sorbitol 6-phosphate [cytosol]
   Genes: 1598__SBML_DOToSBML_DOT__peg_._1875 or 1598__SBML_DOToSBML_DOT__peg_._683

15. D-mannose transport via PEP:Pyr PTS
   Phosphoenolpyruvate [cytosol] + D-Mannose [extracellular] <=> Pyruvate [cytosol] + D-mannose-6-phosphate [cytosol]
   Genes: 1598__SBML_DOToSBML_DOT__peg_._1875 or 1598__SBML_DOToSBML_DOT__peg_._683

16. D-glucose transport via PEP:Pyr PTS
   D-Glucose [extracellular] + Phosphoenolpyruvate [cytosol] <=> Pyruvate [cytosol] + D-glucose-6-phosphate [cytosol]
   Genes: 1598__SBML_DOToSBML_DOT__peg_._1875 or 1598__SBML_DOToSBML_DOT__peg_._683

17. trehalose transport via PEP:Pyr PTS
   Phosphoenolpyruvate [cytosol] + TRHL [extracellular] <=> Pyruvate [cytosol] + Trehalose 6-phosphate [cytosol]
   Genes: 1598__SBML_DOToSBML_DOT__peg_._1875 or 1598__SBML_DOToSBML_DOT__peg_._683

18. cellobiose transport via PEP:Pyr PTS
   Phosphoenolpyruvate [cytosol] + CELB [extracellular] <=> Pyruvate [cytosol] + cellobiose 6-phoshate [cytosol]
   Genes: 1598__SBML_DOToSBML_DOT__peg_._963

19. Cadmium-translocating P-type ATPase, EC 3.6.3.3, 3.6.3.46, 3.A.3.-.-
   H2O [cytosol] + ATP [cytosol] + Cd2+ [cytosol] => ADP [cytosol] + Phosphate [cytosol] + H+ [cytosol] + Cd2+ [extracellular]
   Genes: 1598__SBML_DOToSBML_DOT__peg_._1019 or 1598__SBML_DOToSBML_DOT__peg_._1777 or 1598__SBML_DOToSBML_DOT__peg_._725

20. H2Ot5
   H2O [cytosol] => H2O [extracellular]

21. Na+/glutamate symport
   L-Glutamate [extracellular] + Na+ [extracellular] <=> L-Glutamate [cytosol] + Na+ [cytosol]
   Genes: 1598__SBML_DOToSBML_DOT__peg_._1425

22. L-arabinose transport via proton symport
   H+ [extracellular] + L-Arabinose [extracellular] <=> H+ [cytosol] + L-Arabinose [cytosol]
   Genes: 1598__SBML_DOToSBML_DOT__peg_._657

23. D-gluconate transport via proton symport, reversible
   H+ [extracellular] + GLCN [extracellular] <=> H+ [cytosol] + GLCN [cytosol]
   Genes: 1598__SBML_DOToSBML_DOT__peg_._265 or 1598__SBML_DOToSBML_DOT__peg_._266

24. Ammonia transport via diffusion
   NH3 [extracellular] <=> NH3 [cytosol]
   Genes: 1598__SBML_DOToSBML_DOT__peg_._1794

25. arginine/ornithine antiporter
   L-Arginine [extracellular] + Ornithine [cytosol] <=> L-Arginine [cytosol] + Ornithine [extracellular]
   Genes: 1598__SBML_DOToSBML_DOT__peg_._1356 or 1598__SBML_DOToSBML_DOT__peg_._1357 or 1598__SBML_DOToSBML_DOT__peg_._1636 or 1598__SBML_DOToSBML_DOT__peg_._1637 or 1598__SBML_DOToSBML_DOT__peg_._1822 or 1598__SBML_DOToSBML_DOT__peg_._694 or 1598__SBML_DOToSBML_DOT__peg_._695

26. iron (II) transport via ABC system
   H2O [cytosol] + ATP [cytosol] + Fe2+ [extracellular] => ADP [cytosol] + Phosphate [cytosol] + H+ [cytosol] + Fe2+ [cytosol]
   Genes: 1598__SBML_DOToSBML_DOT__peg_._229

27. phosphate-transporting ATPase, EC 3.6.3.27, 3.A.1.7.-, 7.3.2.1
   H2O [cytosol] + ATP [cytosol] + Phosphate [extracellular] <=> ADP [cytosol] + 2 Phosphate [cytosol] + H+ [cytosol]
   Genes: 1598__SBML_DOToSBML_DOT__peg_._1609 and 1598__SBML_DOToSBML_DOT__peg_._1610 and 1598__SBML_DOToSBML_DOT__peg_._1611 and 1598__SBML_DOToSBML_DOT__peg_._1612

28. nonpolar-amino-acid-transporting ATPase, EC 3.6.3.22
   H2O [cytosol] + ATP [cytosol] + L-Methionine [extracellular] => ADP [cytosol] + Phosphate [cytosol] + L-Methionine [cytosol] + H+ [cytosol]
   Genes: (1598__SBML_DOToSBML_DOT__peg_._1004 or 1598__SBML_DOToSBML_DOT__peg_._1598 or 1598__SBML_DOToSBML_DOT__peg_._2004) and 1598__SBML_DOToSBML_DOT__peg_._1006

29. cytochrome oxidase bo3 (ubiquinol-8: 2.5 protons)
   0.5 O2 [cytosol] + 2.5 H+ [cytosol] + Ubiquinol-8 [cytosol] => H2O [cytosol] + 2.5 H+ [extracellular] + Ubiquinone-8 [cytosol]
   Genes: 1598__SBML_DOToSBML_DOT__peg_._631 and 1598__SBML_DOToSBML_DOT__peg_._632

30. zinc transport via ABC system, EC 3.A.1.15.-, 7.2.2.s
   H2O [cytosol] + ATP [cytosol] + Zn2+ [extracellular] => ADP [cytosol] + Phosphate [cytosol] + Zn2+ [cytosol] + H+ [cytosol]
   Genes: 1598__SBML_DOToSBML_DOT__peg_._977

31. NADH dehydrogenase (demethylmenaquinone-8 & 2.8 protons), EC 1.6.5.3
   NADH [cytosol] + 3.8 H+ [cytosol] + 2-Demethylmenaquinone 8 [cytosol] <=> NAD [cytosol] + 2.8 H+ [extracellular] + 2-Demethylmenaquinol 8 [cytosol]
   Genes: 1598__SBML_DOToSBML_DOT__peg_._904 or 1598__SBML_DOToSBML_DOT__peg_._906

32. D-serine transport via proton symport, EC 2.A.3.1.-
   H+ [extracellular] + D-Serine [extracellular] <=> H+ [cytosol] + D-Serine [cytosol]
   Genes: 1598__SBML_DOToSBML_DOT__peg_._1104 or 1598__SBML_DOToSBML_DOT__peg_._1895

33. SERt2, EC 2.A.42.-.-
   L-Serine [extracellular] + H+ [extracellular] <=> L-Serine [cytosol] + H+ [cytosol]
   Genes: 1598__SBML_DOToSBML_DOT__peg_._1104 or 1598__SBML_DOToSBML_DOT__peg_._1895

34. D-xylose transport in via proton symport
   H+ [extracellular] + Xylose [extracellular] <=> H+ [cytosol] + Xylose [cytosol]
   Genes: 1598__SBML_DOToSBML_DOT__peg_._657 or 1598__SBML_DOToSBML_DOT__peg_._741 or 1598__SBML_DOToSBML_DOT__peg_._743

35. D-methionine transport via ABC system, EC 7.4.2.j
   H2O [cytosol] + ATP [cytosol] + D-Methionine [extracellular] => ADP [cytosol] + Phosphate [cytosol] + H+ [cytosol] + D-Methionine [cytosol]
   Genes: (1598__SBML_DOToSBML_DOT__peg_._1004 or 1598__SBML_DOToSBML_DOT__peg_._1598 or 1598__SBML_DOToSBML_DOT__peg_._2004) and 1598__SBML_DOToSBML_DOT__peg_._1006

36. Xanthine ion-coupled transport, EC 2.A.40.-.-
   H+ [extracellular] + XAN [extracellular] <=> H+ [cytosol] + XAN [cytosol]
   Genes: 1598__SBML_DOToSBML_DOT__peg_._1359

37. NADH dehydrogenase (ubiquinone-8 & 3.5 protons), EC 1.6.5.3
   NADH [cytosol] + 4.5 H+ [cytosol] + Ubiquinone-8 [cytosol] <=> NAD [cytosol] + 3.5 H+ [extracellular] + Ubiquinol-8 [cytosol]
   Genes: 1598__SBML_DOToSBML_DOT__peg_._904 or 1598__SBML_DOToSBML_DOT__peg_._906

38. riboflavin transport in via proton symport
   H+ [extracellular] + Riboflavin [extracellular] <=> H+ [cytosol] + Riboflavin [cytosol]
   Genes: 1598__SBML_DOToSBML_DOT__peg_._308

39. D-alanine transport via proton symport, EC 2.A.3.1.-
   H+ [extracellular] + D-Alanine [extracellular] <=> H+ [cytosol] + D-Alanine [cytosol]
   Genes: (1598__SBML_DOToSBML_DOT__peg_._1104 or 1598__SBML_DOToSBML_DOT__peg_._1895) or (1598__SBML_DOToSBML_DOT__peg_._1104 or 1598__SBML_DOToSBML_DOT__peg_._1895)

40. D-galactose transport in via proton symport
   H+ [extracellular] + Galactose [extracellular] <=> H+ [cytosol] + Galactose [cytosol]
   Genes: 1598__SBML_DOToSBML_DOT__peg_._657 or 1598__SBML_DOToSBML_DOT__peg_._762

41. Na+/malate symporter
   L-Malate [extracellular] + Na+ [extracellular] <=> L-Malate [cytosol] + Na+ [cytosol]
   Genes: 1598__SBML_DOToSBML_DOT__peg_._1657

42. Maltose permease MAL31, EC 2.A.56.-.-
   H+ [extracellular] + L-Malate [extracellular] <=> H+ [cytosol] + L-Malate [cytosol]
   Genes: 1598__SBML_DOToSBML_DOT__peg_._1657

43. L-lysine reversible transport via proton symport
   L-Lysine [extracellular] + H+ [extracellular] <=> L-Lysine [cytosol] + H+ [cytosol]
   Genes: 1598__SBML_DOToSBML_DOT__peg_._1695

44. ATP phosphohydrolase (ferric-ion-transporting), EC 3.6.3.30, 7.2.2.e
   H2O [cytosol] + ATP [cytosol] + fe3 [extracellular] => ADP [cytosol] + Phosphate [cytosol] + H+ [cytosol] + fe3 [cytosol]

45. Proton sodium antiport
   H+ [cytosol] + Na+ [extracellular] <=> H+ [extracellular] + Na+ [cytosol]
   Genes: 1598__SBML_DOToSBML_DOT__peg_._995 or 1598__SBML_DOToSBML_DOT__peg_._1540 or (1598__SBML_DOToSBML_DOT__peg_._1037 and 1598__SBML_DOToSBML_DOT__peg_._1540)

46. manganese transport in via proton symport, EC 2.A.55.-.-
   Mn2+ [extracellular] + H+ [extracellular] => Mn2+ [cytosol] + H+ [cytosol]
   Genes: 1598__SBML_DOToSBML_DOT__peg_._1320 or 1598__SBML_DOToSBML_DOT__peg_._1627

47. cobalt transport in/out via permease (no H+)
   Co2+ [cytosol] <=> Co2+ [extracellular]
   Genes: 1598__SBML_DOToSBML_DOT__peg_._1362

48. Nitrate reductase (Ubiquinol-8), EC 1.7.99.4
   2 H+ [cytosol] + Nitrate [cytosol] + Ubiquinol-8 [cytosol] => H2O [cytosol] + 2 H+ [extracellular] + Nitrite [cytosol] + Ubiquinone-8 [cytosol]
   Genes: 1598__SBML_DOToSBML_DOT__peg_._110 and 1598__SBML_DOToSBML_DOT__peg_._111 and 1598__SBML_DOToSBML_DOT__peg_._112 and 1598__SBML_DOToSBML_DOT__peg_._113

49. Nitrate reductase (Menaquinol-8)
   2 H+ [cytosol] + Nitrate [cytosol] + Menaquinol 8 [cytosol] <=> H2O [cytosol] + 2 H+ [extracellular] + Nitrite [cytosol] + Menaquinone 8 [cytosol]
   Genes: 1598__SBML_DOToSBML_DOT__peg_._110 and 1598__SBML_DOToSBML_DOT__peg_._111 and 1598__SBML_DOToSBML_DOT__peg_._112 and 1598__SBML_DOToSBML_DOT__peg_._113

50. NADH dehydrogenase (menaquinone-8 & 2 protons), EC 1.6.5.3
   NADH [cytosol] + 3 H+ [cytosol] + Menaquinone 8 [cytosol] => NAD [cytosol] + 2 H+ [extracellular] + Menaquinol 8 [cytosol]
   Genes: 1598__SBML_DOToSBML_DOT__peg_._904 or 1598__SBML_DOToSBML_DOT__peg_._906

51. cytochrome oxidase bd (menaquinol-8: 2 protons)
   0.5 O2 [cytosol] + 2 H+ [cytosol] + Menaquinol 8 [cytosol] => H2O [cytosol] + 2 H+ [extracellular] + Menaquinone 8 [cytosol]
   Genes: 1598__SBML_DOToSBML_DOT__peg_._632 or 1598__SBML_DOToSBML_DOT__peg_._631

52. L-methionine S-oxide transport via ABC system
   H2O [cytosol] + ATP [cytosol] + L-Methionine S-oxide [extracellular] => ADP [cytosol] + Phosphate [cytosol] + H+ [cytosol] + L-Methionine S-oxide [cytosol]
   Genes: (1598__SBML_DOToSBML_DOT__peg_._1004 or 1598__SBML_DOToSBML_DOT__peg_._1598 or 1598__SBML_DOToSBML_DOT__peg_._2004) and 1598__SBML_DOToSBML_DOT__peg_._1006

53. chlorideion transport out via diffusion
   Cl- [cytosol] <=> Cl- [extracellular]
   Genes: 1598__SBML_DOToSBML_DOT__peg_._81

54. Transport of a-ketoglutarate, extracellular, EC 2.A.1.6.-
   2-Oxoglutarate [extracellular] + H+ [extracellular] <=> 2-Oxoglutarate [cytosol] + H+ [cytosol]
   Genes: 1598__SBML_DOToSBML_DOT__peg_._1657

55. Mercury (Hg+2) ABC transporter
   H2O [cytosol] + ATP [cytosol] + Hg2+ [cytosol] => ADP [cytosol] + Phosphate [cytosol] + H+ [cytosol] + Hg2+ [extracellular]
   Genes: 1598__SBML_DOToSBML_DOT__peg_._1019 or 1598__SBML_DOToSBML_DOT__peg_._1777 or 1598__SBML_DOToSBML_DOT__peg_._725

56. Hypoxanthine ion-coupled transport
   H+ [extracellular] + HYXN [extracellular] <=> H+ [cytosol] + HYXN [cytosol]
   Genes: 1598__SBML_DOToSBML_DOT__peg_._639

57. Biotin ABC transporter
   H2O [cytosol] + ATP [cytosol] + BIOT [extracellular] => ADP [cytosol] + Phosphate [cytosol] + H+ [cytosol] + BIOT [cytosol]
   Genes: 1598__SBML_DOToSBML_DOT__peg_._332

58. O2 transport via diffusion
   O2 [extracellular] <=> O2 [cytosol]

59. Uracil permease, EC 2.A.40.-.-
   H+ [extracellular] + Uracil [extracellular] <=> H+ [cytosol] + Uracil [cytosol]
   Genes: 1598__SBML_DOToSBML_DOT__peg_._680

60. ATP phosphohydrolase (polar-amino-acid-importing), EC 3.6.3.21, 7.4.2.1
   H2O [cytosol] + ATP [cytosol] + L-Glutamine [extracellular] => ADP [cytosol] + Phosphate [cytosol] + L-Glutamine [cytosol] + H+ [cytosol]
   Genes: 1598__SBML_DOToSBML_DOT__peg_._1684

61. Potassium uptake, EC 1.A.1.-.-
   K+ [extracellular] <=> K+ [cytosol]
   Genes: 1598__SBML_DOToSBML_DOT__peg_._589

62. thiamine transport via ABC system, EC 7.6.2.p
   H2O [cytosol] + ATP [cytosol] + Thiamin [extracellular] => ADP [cytosol] + Phosphate [cytosol] + H+ [cytosol] + Thiamin [cytosol]
   Genes: 1598__SBML_DOToSBML_DOT__peg_._1542 and 1598__SBML_DOToSBML_DOT__peg_._1543

63. CO2 transporter via diffusion
   CO2 [extracellular] <=> CO2 [cytosol]

64. S-Adenosyl-L-homocysteine transporter
   S-Ribosylhomocysteine [extracellular] => S-Ribosylhomocysteine [cytosol]

65. S-methylmethionine permease
   H+ [cytosol] + S-Methyl-L-methionine [cytosol] => H+ [extracellular] + S-Methyl-L-methionine [extracellular]

66. L-tryptophan transport in via proton symport, EC 2.A.3.1.-
   L-Tryptophan [extracellular] + H+ [extracellular] => L-Tryptophan [cytosol] + H+ [cytosol]

67. Branched chain amino acid:H+ symporter (Isoleucine)
   H+ [extracellular] + L-Isoleucine [extracellular] => H+ [cytosol] + L-Isoleucine [cytosol]

68. Guanosine ion-coupled transport
   H+ [extracellular] + Guanosine [extracellular] => H+ [cytosol] + Guanosine [cytosol]

69. Octadecanoate transport via proton symport
   H+ [extracellular] + ocdca [extracellular] => H+ [cytosol] + ocdca [cytosol]

70. 4-Hydroxybenzoate transport via proton symport
   H+ [extracellular] + 4-Hydroxybenzoate [extracellular] => H+ [cytosol] + 4-Hydroxybenzoate [cytosol]

71. Heme transport via ABC system
   H2O [cytosol] + ATP [cytosol] + Heme [extracellular] => ADP [cytosol] + Phosphate [cytosol] + Heme [cytosol] + H+ [cytosol]

72. L-valine transport in via proton symport
   H+ [extracellular] + L-Valine [extracellular] => H+ [cytosol] + L-Valine [cytosol]

73. Menaquinone transport
   Menaquinone 7 [extracellular] => Menaquinone 7 [cytosol]

74. TYRt6, EC 2.A.3.1.-
   H+ [extracellular] + L-Tyrosine [extracellular] => H+ [cytosol] + L-Tyrosine [cytosol]

75. NADP transporter
   NADP [extracellular] => NADP [cytosol]

76. spermidine transport via ABC system, EC 3.6.3.31
   H2O [cytosol] + ATP [cytosol] + Spermidine [extracellular] => ADP [cytosol] + Phosphate [cytosol] + H+ [cytosol] + Spermidine [cytosol]

77. oxidized glutathione irreversible uniport
   Oxidized glutathione [extracellular] => Oxidized glutathione [cytosol]

78. sulfate transport in via proton symport, EC 2.A.53.-.-
   Sulfate [extracellular] + H+ [extracellular] => Sulfate [cytosol] + H+ [cytosol]

79. folate transport via proton simport
   H+ [extracellular] + Folate [extracellular] => H+ [cytosol] + Folate [cytosol]

80. PHEt6, EC 2.A.3.1.-
   L-Phenylalanine [extracellular] + H+ [extracellular] => L-Phenylalanine [cytosol] + H+ [cytosol]

81. CoA transporter
   CoA [extracellular] => CoA [cytosol]

82. HISt2
   H+ [extracellular] + L-Histidine [extracellular] => H+ [cytosol] + L-Histidine [cytosol]

83. calcium transport in/out via proton antiporter, EC 2.A.19.-.-
   Ca2+ [extracellular] + H+ [cytosol] => Ca2+ [cytosol] + H+ [extracellular]

84. Branched chain amino acid:H+ symporter (Leucine)
   H+ [extracellular] + L-Leucine [extracellular] => H+ [cytosol] + L-Leucine [cytosol]

85. Copper transport via ABC system
   H2O [cytosol] + ATP [cytosol] + Cu2+ [extracellular] => ADP [cytosol] + Phosphate [cytosol] + Cu2+ [cytosol] + H+ [cytosol]
   Genes: 1598__SBML_DOToSBML_DOT__peg_._1019 or 1598__SBML_DOToSBML_DOT__peg_._1777 or 1598__SBML_DOToSBML_DOT__peg_._725

86. Copper-transporting ATPase, EC 3.6.3.-, 3.6.3.4, 3.A.3.-.-
   H2O [cytosol] + ATP [cytosol] + Cu2+ [cytosol] => ADP [cytosol] + Phosphate [cytosol] + Cu2+ [extracellular] + H+ [cytosol]
   Genes: 1598__SBML_DOToSBML_DOT__peg_._1019 or 1598__SBML_DOToSBML_DOT__peg_._1777 or 1598__SBML_DOToSBML_DOT__peg_._725

87. Mg2+-importing ATPase, EC 3.6.3.2, 7.2.2.m
   H2O [cytosol] + ATP [cytosol] + Mg [extracellular] => ADP [cytosol] + Phosphate [cytosol] + H+ [cytosol] + Mg [cytosol]

88. magnesium transport in/out via permease (no H+), EC 1.A.35.-.-
   Mg [cytosol] <=> Mg [extracellular]
   Genes: 1598__SBML_DOToSBML_DOT__peg_._1362

Subsystem: Transport